One subsystem of Gut microbiome atlas model msp_0477, a genome-scale metabolic model of Firmicutes bacterium CAG:83 (metagenomic species pangenome msp_0477): 8 reactions.
The model file names no subsystems; reactions are grouped by the subsystem or pathway that their identifiers have in BiGG, VMH, KEGG or MetaCyc, so a group may be only a fragment of its pathway.

1. 4-Hydroxy-2-oxoglutarate glyoxylate-lyase, EC 4.1.3.16, 4.1.1.3, 4.1.2.14
   4-Hydroxy-2-oxoglutarate => Pyruvate + Glyoxalate  (cytosol)

2. Glycolate:NADP+ oxidoreductase, EC 1.1.1.79, 1.1.1.26
   NADPH + Glyoxalate + H+ => NADP + Glycolate  (cytosol)

3. (S)-2-Hydroxy-acid:oxygen 2-oxidoreductase, EC 1.1.3.15
   O2 + Glycolate => H2O2 + Glyoxalate  (cytosol)

4. Glycolate:NAD+ oxidoreductase, EC 1.1.1.26, 1.1.1.29
   NADH + Glyoxalate + H+ => NAD + Glycolate  (cytosol)

5. Formate:NAD+ oxidoreductase, EC 1.2.1.2
   NAD + Formate => NADH + CO2  (cytosol)

6. glycine synthase, EC 2.1.2.10
   NAD + Glycine + Tetrahydrofolate <=> NADH + CO2 + NH3 + 5-10-Methylenetetrahydrofolate  (cytosol)

7. Glycol:NAD+ oxidoreductase, EC 1.1.1.77
   NAD + 1,2-Ethanediol <=> NADH + H+ + Glycolaldehyde  (cytosol)

8. glycolaldehyde:NAD+ oxidoreductase, EC 1.2.1.21
   H2O + NAD + Glycolaldehyde => NADH + 2 H+ + Glycolate  (cytosol)

Subsystem: Glyoxylate and dicarboxylate metabolism